Vitamin A metabolism in Pseudomonas aeruginosa E2
Subsystem of AGORA2 Pseudomonas aeruginosa E2, a genome-scale metabolic model of Pseudomonas aeruginosa E2, version 2.01. It holds 7 reactions and 17 genes.
Reactions are grouped by the subsystem they have in other AGORA2 strains.

- beta-carotene + O2 -> 2 All-trans-Retinal in the cytoplasm. Beta-Carotene Dioxygenase (EC 1.13.11.63, 1.14.99.36), encoded by P998_RS24640. Rhea 32890; KEGG R00032; MetaNetX MNXR96222.
- H2O + NAD+ + All-trans-Retinal -> 2 H+ + NADH + all-trans-retinoate in the cytoplasm. Retinal Dehydrogenase (EC 1.2.1.36), encoded by P998_RS07635. Rhea 42083; KEGG R02123; MetaNetX MNXR103412.
- NAD+ + All-trans-Retinol <-> H+ + NADH + All-trans-Retinal in the cytoplasm. Retinol Dehydrogenase (All-Trans) (EC 1.1.1.1, 1.1.1.105), encoded by WP_003118209.1 or P998_RS27580 or P998_RS34310 or P998_RS22540 or WP_003120138.1 or WP_003146520.1 or P998_RS17150 or WP_003145457.1 or WP_003113628.1 or P998_RS17780 or P998_RS16810 or P998_RS18385. Rhea 21287; KEGG R02124; MetaNetX MNXR103439.
- All-trans-Retinol <-> 11-cis-retinol in the cytoplasm. Retinol Isomerase (11-Cis) (EC 5.2.1.7), encoded by WP_003146141.1. MetaNetX MNXR104002.
- Palmitoyl-CoA (n-C16:0CoA) + 11-cis-retinol <-> 11-Cis-Retinyl-Palmitate + CoA in the cytoplasm. Long-Chain-Alcohol O-Fatty-Acyltransferase (EC 2.3.1.75, 2.3.1.76, 2.3.1.135), encoded by P998_RS24105 or WP_003114221.1. KEGG R08381.
- Acyl coenzyme A + All-trans-Retinol <-> Retinyl Ester + CoA + H+ in the cytoplasm. Acyl-CoA:retinol O-acyltransferase, encoded by WP_003114221.1 or P998_RS24105.
- 9-cis-Retinal + H2O + NAD+ <-> 9-cis-retinoate + 2 H+ + NADH in the cytoplasm. retinal:NAD+ oxidoreductase, encoded by P998_RS07635.

Genes: P998_RS24640, P998_RS24105, WP_003114221.1, P998_RS07635, WP_003118209.1, P998_RS27580, P998_RS34310, P998_RS22540, WP_003120138.1, WP_003146520.1, P998_RS17150, WP_003145457.1, WP_003113628.1, P998_RS17780, P998_RS16810, P998_RS18385, WP_003146141.1